Porphyrin and chlorophyll metabolism in an organism or community that the file does not name
Subsystem of S98_minglc_871_04-11-2021 (andreas-wagner-uzh/community-assembly-2022), a genome-scale metabolic model of an organism or community that the file does not name. It holds 6 reactions.
The model file names no subsystems; reactions are grouped by the subsystem or pathway that their identifiers have in BiGG, VMH, KEGG or MetaCyc, so a group may be only a fragment of its pathway.

reaction | equation | compartment | EC | gene rule | PMID
R01492: ATP:cob(I)alamin Co-beta-adenosyltransferase | ATP + cbl1 -> adocbl + Triphosphate | cytosol | - | - | -
R07775: rxn07589 | S-Adenosyl-L-methionine + Cobalt-precorrin 7 -> CO2 + S-Adenosyl-homocysteine + Cobalt-precorrin 8 | cytosol | - | - | -
R02391: Bilirubin:NAD+ oxidoreductase | NADH + H+ + Biliverdin -> NAD + Bilirubin | cytosol | - | - | -
R00084: Porphobilinogen ammonia-lyase (polymerizing) | H2O + 4 ppbng -> 4 NH3 + Hydroxymethylbilane | cytosol | - | - | -
R02393: Bilirubin:NADP+ oxidoreductase | NADPH + H+ + Biliverdin -> NADP + Bilirubin | cytosol | - | - | -
R00078: Fe(II):oxygen oxidoreductase | O2 + 4 H+ + 4 Fe2+ -> 2 H2O + 4 fe3 | cytosol | - | - | -